CoA synthesis in Lactobacillus casei ATCC 334
Subsystem of AGORA2 Lactobacillus casei ATCC 334, a genome-scale metabolic model of Lactobacillus casei ATCC 334, version 2.01. It holds 8 reactions and 6 genes.
Reactions are grouped by the subsystem they have in other AGORA2 strains.

reaction | equation | compartment | EC | gene rule | PMID
ACPS1: acyl-carrier protein synthase | apoprotein + CoA → acyl carrier protein + H+ + adenosine 3,5-bismonophosphate(4-) | cytoplasm | 2.7.8.7 | 321967.8.peg.2485 | -
DPRr: 2 dehydropantoate 2 reductase | 2-Dehydropantoate + H+ + NADPH ⇌ NADP+ + (R)-Pantoate | cytoplasm | 1.1.1.169 | 321967.8.peg.1401 | -
PNTK: Pantothenate Kinase | ATP + (R)-Pantothenate → D-4-Phosphopantothenate + ADP + H+ | cytoplasm | 2.7.1.33 | 321967.8.peg.1927 | -
PPNCL3: Phosphopantothenate-Cysteine Ligase | D-4-Phosphopantothenate + ATP + L-cysteine → N-((R)-4-Phosphopantothenoyl)-L-cysteine + AMP + H+ + Diphosphate | cytoplasm | 6.3.2.-, 6.3.2.5 | 321967.8.peg.1594 | -
PPCDC: Phosphopantothenoylcysteine Decarboxylase | N-((R)-4-Phosphopantothenoyl)-L-cysteine + H+ → CO2 + Pantetheine 4-phosphate | cytoplasm | 4.1.1.36 | 321967.8.peg.1594 | -
PTPAT: Phosphopantetheine Adenylyltransferase (Ec 2.7.7.3) | ATP + H+ + Pantetheine 4-phosphate → Dephospho-CoA + Diphosphate | cytoplasm | - | 321967.8.peg.1276 | -
DPCOAK: Dephospho Coenzyme A Kinase | ATP + Dephospho-CoA → ADP + CoA + H+ | cytoplasm | 2.7.1.24 | 321967.8.peg.1675 | -
r0671: (R)-4-Phosphopantothenate:L-Cysteine Ligase Ec:6.3.2.5 | D-4-Phosphopantothenate + CTP + L-cysteine → N-((R)-4-Phosphopantothenoyl)-L-cysteine + CMP + H+ + Diphosphate | cytoplasm | 6.3.2.5 | 321967.8.peg.1594 | -

Genes: 321967.8.peg.2485, 321967.8.peg.1675, 321967.8.peg.1401, 321967.8.peg.1927, 321967.8.peg.1594, 321967.8.peg.1276